Pathway: Fructose and mannose metabolism - Corynebacterium ulcerans BR-AD22
KEGG pathway cul00051
Organism: Corynebacterium ulcerans BR-AD22 (Prokaryotes > Bacteria > Actinomycetota > Corynebacterium)
Projected from a reference pathway through KEGG orthologs, so not all of it need apply to this organism.
Class: Metabolism > Carbohydrate metabolism

[GDP-Man biosynthesis, Fru-6P => GDP-Man (module M01000, complete in this genome)]
(1) D-Fructose 6-phosphate <=> D-Mannose 6-phosphate. D-Mannose 6-phosphate <=> D-Fructose 6-phosphate (R00772, EC 5.3.1.8). Catalysed by mannose-6-phosphate isomerase: manA (CULC22_00568).
(2) D-Mannose 6-phosphate <=> D-Mannose 1-phosphate (R01818, EC 5.4.2.8). Catalysed by phosphomannomutase: pmmC (CULC22_00212), pmmB (CULC22_00525), pmmA (CULC22_00566).
(3) D-Mannose 1-phosphate => GDP-mannose. GTP + D-Mannose 1-phosphate <=> Diphosphate + GDP-mannose (R00885, EC 2.7.7.13). Catalysed by mannose-1-phosphate guanylyltransferase: manC (CULC22_00562).

[Further reactions]
- D-Fructose 6-phosphate => D-Fructose 1,6-bisphosphate. ATP + D-Fructose 6-phosphate <=> ADP + D-Fructose 1,6-bisphosphate (R00756, EC 2.7.1.11). Catalysed by ATP-dependent phosphofructokinase / diphosphate-dependent phosphofructokinase: pfkA (CULC22_00941).
- D-Fructose 1,6-bisphosphate => D-Fructose 6-phosphate. D-Fructose 1,6-bisphosphate + H2O <=> D-Fructose 6-phosphate + Orthophosphate (R00762, EC 3.1.3.11). Catalysed by fructose-1,6-bisphosphatase II: glpX (CULC22_00796).
- D-Fructose 6-phosphate <=> D-Fructose 1,6-bisphosphate. Diphosphate + D-Fructose 6-phosphate <=> Orthophosphate + D-Fructose 1,6-bisphosphate (R00764, EC 2.7.1.90). Catalysed by ATP-dependent phosphofructokinase / diphosphate-dependent phosphofructokinase: pfkA.
- D-Fructose 1,6-bisphosphate <=> D-Glyceraldehyde 3-phosphate. D-Fructose 1,6-bisphosphate <=> Glycerone phosphate + D-Glyceraldehyde 3-phosphate (R01068, EC 4.1.2.13). Catalysed by fructose-bisphosphate aldolase, class II: fba (CULC22_02095).
- D-Glyceraldehyde 3-phosphate <=> Glycerone phosphate (R01015, EC 5.3.1.1). Catalysed by triosephosphate isomerase (TIM): tpi (CULC22_01220).
- D-Fructose 1-phosphate <=> Glycerone phosphate + D-Glyceraldehyde (R02568, EC 4.1.2.13). Catalysed by fructose-bisphosphate aldolase, class II: fba.
- D-Fructose 1-phosphate => D-Fructose 1,6-bisphosphate. ATP + D-Fructose 1-phosphate <=> ADP + D-Fructose 1,6-bisphosphate (R13203, EC 2.7.1.56). Catalysed by 1-phosphofructokinase: fruK (CULC22_01342).
- D-Fructose => D-Fructose 1-phosphate. Protein N(pi)-phospho-L-histidine + D-Fructose <=> Protein histidine + D-Fructose 1-phosphate (R03232, EC 2.7.1.202). Catalysed by fructose PTS system EIIA component: ptsF (CULC22_01343), manP (CULC22_01439).
- D-Mannose => D-Mannose 6-phosphate. Protein N(pi)-phospho-L-histidine + D-Mannose <=> Protein histidine + D-Mannose 6-phosphate (R02630, EC 2.7.1.191). Catalysed by mannose PTS system EIIBCA component: manP.
- D-Allose 6-phosphate <=> D-Allulose 6-phosphate (R09030, EC 5.3.1.6). Catalysed by ribose 5-phosphate isomerase B: rpi (CULC22_01763).

[Compounds on the reference map, across all species]
D-Fructose 6-phosphate; D-Fructose; GDP-mannose; Glycerone phosphate; D-Glyceraldehyde 3-phosphate; D-Mannose; (S)-Lactate; L-Sorbose; alpha-D-Glucose; D-Mannose 6-phosphate; GDP-L-fucose; D-Fructose 1,6-bisphosphate; Mannitol; (S)-Lactaldehyde; Mannan; L-Rhamnose; D-Glyceraldehyde; D-Mannose 1-phosphate; D-Mannitol 1-phosphate; beta-D-Fructose 2,6-bisphosphate; D-Sorbitol; L-Rhamnulose; GDP-D-mannuronate; L-Fucose; D-Fructose 1-phosphate; Sorbitol 6-phosphate; L-Fuculose 1-phosphate; L-Rhamnulose 1-phosphate; GDP-4-dehydro-6-deoxy-D-mannose; Fructan; D-Allose; L-Fuconate; L-Fuculose; (Alginate)n; L-Rhamnonate; L-Rhamnofuranose; 1,4-beta-D-Mannan; Sorbose 1-phosphate; D-Allose 6-phosphate; GDP-6-deoxy-D-talose; L-Fucose 1-phosphate; L-Rhamnono-1,4-lactone; GDP-6-deoxy-D-mannose; beta-D-Fructose 2-phosphate; 2-Dehydro-3-deoxy-L-fuconate; 2-Dehydro-3-deoxy-L-rhamnonate; (beta-D-Mannuronate)n; Oligouronide with 4-deoxy-alpha-L-erythro-hex-4-enopyranuronosyl group; ADP-mannose; 2-(alpha-D-Mannosyl)-3-phosphoglycerate; 2-O-(alpha-D-Mannosyl)-D-glycerate; L-Fucono-1,5-lactone; D-Allulose 6-phosphate; 2,4-Diketo-3-deoxy-L-fuconate; beta-L-Fucopyranose

[Modules complete in this genome]
- GDP-Man biosynthesis, Fru-6P => GDP-Man (M01000)

[Related pathways]
- Glycolysis / Gluconeogenesis; Galactose metabolism; Ascorbate and aldarate metabolism; Amino sugar and nucleotide sugar metabolism; Pyruvate metabolism
